# Fatty acid metabolism - Azospirillum argentinense
KEGG pathway aare01212
Organism: Azospirillum argentinense (Prokaryotes > Bacteria > Alphaproteobacteria > Azospirillum)
Genes are placed on KEGG's reference pathway by orthology. The organism may not use every step.
Class: Pathway map

[Fatty acid biosynthesis, elongation (module M00083, complete in this genome)]
Step 1: Acetyl-[acyl-carrier protein] + Malonyl-[acyl-carrier protein] => Acetoacetyl-[acp]. Acetyl-[acyl-carrier protein] + Malonyl-[acyl-carrier protein] <=> Acetoacetyl-[acp] + CO2 + Acyl-carrier protein (R04355, EC 2.3.1.179, 2.3.1.41). Catalysed by 3-oxoacyl-[acyl-carrier-protein] synthase I: D3093_12900; 3-oxoacyl-[acyl-carrier-protein] synthase II: fabF (D3093_02870), D3093_12885.
Step 2: Acetoacetyl-[acp] => (3R)-3-Hydroxybutanoyl-[acyl-carrier protein]. (3R)-3-Hydroxybutanoyl-[acyl-carrier protein] + NADP+ <=> Acetoacetyl-[acp] + NADPH + H+ (R04533, EC 1.1.1.100). Catalysed by 3-oxoacyl-[acyl-carrier protein] reductase: fabG (D3093_02880), fabG (D3093_12890), D3093_14305, D3093_15670, D3093_20570, D3093_25160, D3093_25405, D3093_26080, D3093_29565.
Step 3: (3R)-3-Hydroxybutanoyl-[acyl-carrier protein] => But-2-enoyl-[acyl-carrier protein]. (3R)-3-Hydroxybutanoyl-[acyl-carrier protein] <=> But-2-enoyl-[acyl-carrier protein] + H2O (R04428, EC 4.2.1.59). Catalysed by 3-hydroxyacyl-[acyl-carrier-protein] dehydratase: fabZ (D3093_01295).
Step 4: But-2-enoyl-[acyl-carrier protein] => Butyryl-[acp]. Butyryl-[acp] + NAD+ <=> But-2-enoyl-[acyl-carrier protein] + NADH + H+ (R04429, EC 1.3.1.9). Catalysed by enoyl-[acyl-carrier protein] reductase I: fabI (D3093_02055), fabI (D3093_04845); enoyl-[acyl-carrier protein] reductase II: D3093_20440. Alternatively: Butyryl-[acp] + NADP+ <=> But-2-enoyl-[acyl-carrier protein] + NADPH + H+ (R04430, EC 1.3.1.10). Catalysed by enoyl-[acyl-carrier protein] reductase I: fabI.
Step 5: Butyryl-[acp] + Malonyl-[acyl-carrier protein] => 3-Oxohexanoyl-[acp]. Butyryl-[acp] + Malonyl-[acyl-carrier protein] <=> 3-Oxohexanoyl-[acp] + CO2 + Acyl-carrier protein (R04952, EC 2.3.1.179, 2.3.1.41). Catalysed by 3-oxoacyl-[acyl-carrier-protein] synthase I: D3093_12900; 3-oxoacyl-[acyl-carrier-protein] synthase II: fabF, D3093_12885.
Step 6: 3-Oxohexanoyl-[acp] => (3R)-3-Hydroxyhexanoyl-[acyl-carrier protein]. (3R)-3-Hydroxyhexanoyl-[acyl-carrier protein] + NADP+ <=> 3-Oxohexanoyl-[acp] + NADPH + H+ (R04953, EC 1.1.1.100). Catalysed by 3-oxoacyl-[acyl-carrier protein] reductase: fabG, D3093_14305, D3093_15670, D3093_20570, D3093_25160, D3093_25405, D3093_26080, D3093_29565.
Step 7: (3R)-3-Hydroxyhexanoyl-[acyl-carrier protein] => trans-Hex-2-enoyl-[acp]. (3R)-3-Hydroxyhexanoyl-[acyl-carrier protein] <=> trans-Hex-2-enoyl-[acp] + H2O (R04954, EC 4.2.1.59). Catalysed by 3-hydroxyacyl-[acyl-carrier-protein] dehydratase: fabZ.
Step 8: trans-Hex-2-enoyl-[acp] => Hexanoyl-[acp]. Hexanoyl-[acp] + NAD+ <=> trans-Hex-2-enoyl-[acp] + NADH + H+ (R04955, EC 1.3.1.9). Catalysed by enoyl-[acyl-carrier protein] reductase I: fabI; enoyl-[acyl-carrier protein] reductase II: D3093_20440. Alternatively: Hexanoyl-[acp] + NADP+ <=> trans-Hex-2-enoyl-[acp] + NADPH + H+ (R04956, EC 1.3.1.10). Catalysed by enoyl-[acyl-carrier protein] reductase I: fabI.
Step 9: Hexanoyl-[acp] + Malonyl-[acyl-carrier protein] => 3-Oxooctanoyl-[acp]. Hexanoyl-[acp] + Malonyl-[acyl-carrier protein] <=> 3-Oxooctanoyl-[acp] + CO2 + Acyl-carrier protein (R04957, EC 2.3.1.179, 2.3.1.41). Catalysed by 3-oxoacyl-[acyl-carrier-protein] synthase I: D3093_12900; 3-oxoacyl-[acyl-carrier-protein] synthase II: fabF, D3093_12885.
Step 10: 3-Oxooctanoyl-[acp] => (3R)-3-Hydroxyoctanoyl-[acyl-carrier protein]. (3R)-3-Hydroxyoctanoyl-[acyl-carrier protein] + NADP+ <=> 3-Oxooctanoyl-[acp] + NADPH + H+ (R04536, EC 1.1.1.100). Catalysed by 3-oxoacyl-[acyl-carrier protein] reductase: fabG, D3093_14305, D3093_15670, D3093_20570, D3093_25160, D3093_25405, D3093_26080, D3093_29565.
Step 11: (3R)-3-Hydroxyoctanoyl-[acyl-carrier protein] => trans-Oct-2-enoyl-[acp]. (3R)-3-Hydroxyoctanoyl-[acyl-carrier protein] <=> trans-Oct-2-enoyl-[acp] + H2O (R04537, EC 4.2.1.59). Catalysed by 3-hydroxyacyl-[acyl-carrier-protein] dehydratase: fabZ.
Step 12: trans-Oct-2-enoyl-[acp] => Octanoyl-[acp]. Octanoyl-[acp] + NAD+ <=> trans-Oct-2-enoyl-[acp] + NADH + H+ (R04958, EC 1.3.1.9). Catalysed by enoyl-[acyl-carrier protein] reductase I: fabI; enoyl-[acyl-carrier protein] reductase II: D3093_20440. Alternatively: Octanoyl-[acp] + NADP+ <=> trans-Oct-2-enoyl-[acp] + NADPH + H+ (R04959, EC 1.3.1.10). Catalysed by enoyl-[acyl-carrier protein] reductase I: fabI.
Step 13: Octanoyl-[acp] + Malonyl-[acyl-carrier protein] => 3-Oxodecanoyl-[acp]. Octanoyl-[acp] + Malonyl-[acyl-carrier protein] <=> 3-Oxodecanoyl-[acp] + CO2 + Acyl-carrier protein (R04960, EC 2.3.1.179, 2.3.1.41). Catalysed by 3-oxoacyl-[acyl-carrier-protein] synthase I: D3093_12900; 3-oxoacyl-[acyl-carrier-protein] synthase II: fabF, D3093_12885.
Step 14: 3-Oxodecanoyl-[acp] => (3R)-3-Hydroxydecanoyl-[acyl-carrier protein]. (3R)-3-Hydroxydecanoyl-[acyl-carrier protein] + NADP+ <=> 3-Oxodecanoyl-[acp] + NADPH (R04534, EC 1.1.1.100). Catalysed by 3-oxoacyl-[acyl-carrier protein] reductase: fabG, D3093_14305, D3093_15670, D3093_20570, D3093_25160, D3093_25405, D3093_26080, D3093_29565.
Step 15: (3R)-3-Hydroxydecanoyl-[acyl-carrier protein] => trans-Dec-2-enoyl-[acp]. (3R)-3-Hydroxydecanoyl-[acyl-carrier protein] <=> trans-Dec-2-enoyl-[acp] + H2O (R04535, EC 4.2.1.59). Catalysed by 3-hydroxyacyl-[acyl-carrier-protein] dehydratase: fabZ.
Step 16: trans-Dec-2-enoyl-[acp] => Decanoyl-[acp]. Decanoyl-[acp] + NAD+ <=> trans-Dec-2-enoyl-[acp] + NADH + H+ (R04961, EC 1.3.1.9). Catalysed by enoyl-[acyl-carrier protein] reductase I: fabI; enoyl-[acyl-carrier protein] reductase II: D3093_20440. Alternatively: Decanoyl-[acp] + NADP+ <=> trans-Dec-2-enoyl-[acp] + NADPH + H+ (R04962, EC 1.3.1.10). Catalysed by enoyl-[acyl-carrier protein] reductase I: fabI.
Step 17: Decanoyl-[acp] + Malonyl-[acyl-carrier protein] => 3-Oxododecanoyl-[acp]. Decanoyl-[acp] + Malonyl-[acyl-carrier protein] <=> 3-Oxododecanoyl-[acp] + CO2 + Acyl-carrier protein (R04963, EC 2.3.1.179, 2.3.1.41). Catalysed by 3-oxoacyl-[acyl-carrier-protein] synthase I: D3093_12900; 3-oxoacyl-[acyl-carrier-protein] synthase II: fabF, D3093_12885.
Step 18: 3-Oxododecanoyl-[acp] => (3R)-3-Hydroxydodecanoyl-[acyl-carrier protein]. (3R)-3-Hydroxydodecanoyl-[acyl-carrier protein] + NADP+ <=> 3-Oxododecanoyl-[acp] + NADPH + H+ (R04964, EC 1.1.1.100). Catalysed by 3-oxoacyl-[acyl-carrier protein] reductase: fabG, D3093_14305, D3093_15670, D3093_20570, D3093_25160, D3093_25405, D3093_26080, D3093_29565.
Step 19: (3R)-3-Hydroxydodecanoyl-[acyl-carrier protein] => trans-Dodec-2-enoyl-[acp]. (3R)-3-Hydroxydodecanoyl-[acyl-carrier protein] <=> trans-Dodec-2-enoyl-[acp] + H2O (R04965, EC 4.2.1.59). Catalysed by 3-hydroxyacyl-[acyl-carrier-protein] dehydratase: fabZ.
Step 20: trans-Dodec-2-enoyl-[acp] => Dodecanoyl-[acyl-carrier protein]. Dodecanoyl-[acyl-carrier protein] + NAD+ <=> trans-Dodec-2-enoyl-[acp] + NADH + H+ (R04724, EC 1.3.1.9). Catalysed by enoyl-[acyl-carrier protein] reductase I: fabI; enoyl-[acyl-carrier protein] reductase II: D3093_20440. Alternatively: Dodecanoyl-[acyl-carrier protein] + NADP+ <=> trans-Dodec-2-enoyl-[acp] + NADPH + H+ (R04725, EC 1.3.1.10). Catalysed by enoyl-[acyl-carrier protein] reductase I: fabI.
Step 21: Dodecanoyl-[acyl-carrier protein] + Malonyl-[acyl-carrier protein] => 3-Oxotetradecanoyl-[acp]. Dodecanoyl-[acyl-carrier protein] + Malonyl-[acyl-carrier protein] <=> 3-Oxotetradecanoyl-[acp] + CO2 + Acyl-carrier protein (R04726, EC 2.3.1.179, 2.3.1.41). Catalysed by 3-oxoacyl-[acyl-carrier-protein] synthase I: D3093_12900; 3-oxoacyl-[acyl-carrier-protein] synthase II: fabF, D3093_12885.
Step 22: 3-Oxotetradecanoyl-[acp] => (3R)-3-Hydroxytetradecanoyl-[acyl-carrier protein]. (3R)-3-Hydroxytetradecanoyl-[acyl-carrier protein] + NADP+ <=> 3-Oxotetradecanoyl-[acp] + NADPH + H+ (R04566, EC 1.1.1.100). Catalysed by 3-oxoacyl-[acyl-carrier protein] reductase: fabG, D3093_14305, D3093_15670, D3093_20570, D3093_25160, D3093_25405, D3093_26080, D3093_29565.
Step 23: (3R)-3-Hydroxytetradecanoyl-[acyl-carrier protein] => trans-Tetradec-2-enoyl-[acp]. (3R)-3-Hydroxytetradecanoyl-[acyl-carrier protein] <=> trans-Tetradec-2-enoyl-[acp] + H2O (R04568, EC 4.2.1.59). Catalysed by 3-hydroxyacyl-[acyl-carrier-protein] dehydratase: fabZ.
Step 24: trans-Tetradec-2-enoyl-[acp] => Tetradecanoyl-[acp]. Tetradecanoyl-[acp] + NAD+ <=> trans-Tetradec-2-enoyl-[acp] + NADH + H+ (R04966, EC 1.3.1.9). Catalysed by enoyl-[acyl-carrier protein] reductase I: fabI; enoyl-[acyl-carrier protein] reductase II: D3093_20440. Alternatively: Tetradecanoyl-[acp] + NADP+ <=> trans-Tetradec-2-enoyl-[acp] + NADPH + H+ (R04967, EC 1.3.1.10). Catalysed by enoyl-[acyl-carrier protein] reductase I: fabI.
Step 25: Tetradecanoyl-[acp] + Malonyl-[acyl-carrier protein] => 3-Oxohexadecanoyl-[acp]. Tetradecanoyl-[acp] + Malonyl-[acyl-carrier protein] <=> 3-Oxohexadecanoyl-[acp] + CO2 + Acyl-carrier protein (R04968, EC 2.3.1.179, 2.3.1.41). Catalysed by 3-oxoacyl-[acyl-carrier-protein] synthase I: D3093_12900; 3-oxoacyl-[acyl-carrier-protein] synthase II: fabF, D3093_12885.
Step 26: 3-Oxohexadecanoyl-[acp] => (3R)-3-Hydroxypalmitoyl-[acyl-carrier protein]. (3R)-3-Hydroxypalmitoyl-[acyl-carrier protein] + NADP+ <=> 3-Oxohexadecanoyl-[acp] + NADPH + H+ (R04543, EC 1.1.1.100). Catalysed by 3-oxoacyl-[acyl-carrier protein] reductase: fabG, D3093_14305, D3093_15670, D3093_20570, D3093_25160, D3093_25405, D3093_26080, D3093_29565.
Step 27: (3R)-3-Hydroxypalmitoyl-[acyl-carrier protein] => trans-Hexadec-2-enoyl-[acp]. (3R)-3-Hydroxypalmitoyl-[acyl-carrier protein] <=> trans-Hexadec-2-enoyl-[acp] + H2O (R04544, EC 4.2.1.59). Catalysed by 3-hydroxyacyl-[acyl-carrier-protein] dehydratase: fabZ.
Step 28: trans-Hexadec-2-enoyl-[acp] => Hexadecanoyl-[acp]. Hexadecanoyl-[acp] + NAD+ <=> trans-Hexadec-2-enoyl-[acp] + NADH + H+ (R04969, EC 1.3.1.9). Catalysed by enoyl-[acyl-carrier protein] reductase I: fabI; enoyl-[acyl-carrier protein] reductase II: D3093_20440. Alternatively: Hexadecanoyl-[acp] + NADP+ <=> trans-Hexadec-2-enoyl-[acp] + NADPH + H+ (R04970, EC 1.3.1.10). Catalysed by enoyl-[acyl-carrier protein] reductase I: fabI.

[beta-Oxidation (module M00087, complete in this genome)]
Step 1: Palmitoyl-CoA => trans-Hexadec-2-enoyl-CoA. Palmitoyl-CoA + FAD <=> trans-Hexadec-2-enoyl-CoA + FADH2 (R01279, EC 1.3.8.7). Catalysed by acyl-CoA dehydrogenase: D3093_04085, D3093_21540, D3093_25215, D3093_31045, D3093_32865.
Step 2: trans-Hexadec-2-enoyl-CoA <=> (S)-3-Hydroxyhexadecanoyl-CoA. (S)-3-Hydroxyhexadecanoyl-CoA <=> trans-Hexadec-2-enoyl-CoA + H2O (R04738, EC 4.2.1.17). Catalysed by enoyl-CoA hydratase: D3093_09400.
Step 3: (S)-3-Hydroxyhexadecanoyl-CoA <=> 3-Oxopalmitoyl-CoA. (S)-3-Hydroxyhexadecanoyl-CoA + NAD+ <=> 3-Oxopalmitoyl-CoA + NADH + H+ (R04737, EC 1.1.1.35). Catalysed by 3-hydroxyacyl-CoA dehydrogenase: D3093_18215.
Step 4: 3-Oxopalmitoyl-CoA <=> Tetradecanoyl-CoA + Acetyl-CoA. Tetradecanoyl-CoA + Acetyl-CoA <=> CoA + 3-Oxopalmitoyl-CoA (R03991, EC 2.3.1.16). Catalysed by acetyl-CoA acyltransferase: D3093_18220.
Step 5: Tetradecanoyl-CoA => trans-Tetradec-2-enoyl-CoA. Tetradecanoyl-CoA + FAD <=> trans-Tetradec-2-enoyl-CoA + FADH2 (R03990, EC 1.3.8.7). Catalysed by acyl-CoA dehydrogenase: D3093_04085, D3093_21540, D3093_25215, D3093_31045, D3093_32865.
Step 6: trans-Tetradec-2-enoyl-CoA <=> (S)-3-Hydroxytetradecanoyl-CoA. (S)-3-Hydroxytetradecanoyl-CoA <=> trans-Tetradec-2-enoyl-CoA + H2O (R04740, EC 4.2.1.17). Catalysed by enoyl-CoA hydratase: D3093_09400.
Step 7: (S)-3-Hydroxytetradecanoyl-CoA <=> 3-Oxotetradecanoyl-CoA. (S)-3-Hydroxytetradecanoyl-CoA + NAD+ <=> 3-Oxotetradecanoyl-CoA + NADH (R04739, EC 1.1.1.35). Catalysed by 3-hydroxyacyl-CoA dehydrogenase: D3093_18215.
Step 8: 3-Oxotetradecanoyl-CoA <=> Lauroyl-CoA + Acetyl-CoA. Lauroyl-CoA + Acetyl-CoA <=> CoA + 3-Oxotetradecanoyl-CoA (R03858, EC 2.3.1.16). Catalysed by acetyl-CoA acyltransferase: D3093_18220.
Step 9: Lauroyl-CoA => 2-trans-Dodecenoyl-CoA. Lauroyl-CoA + FAD <=> 2-trans-Dodecenoyl-CoA + FADH2 (R03857, EC 1.3.8.7). Catalysed by acyl-CoA dehydrogenase: D3093_04085, D3093_21540, D3093_25215, D3093_31045, D3093_32865.
Step 10: 2-trans-Dodecenoyl-CoA <=> (S)-3-Hydroxydodecanoyl-CoA. (S)-3-Hydroxydodecanoyl-CoA <=> 2-trans-Dodecenoyl-CoA + H2O (R04170, EC 4.2.1.17). Catalysed by enoyl-CoA hydratase: D3093_09400.
Step 11: (S)-3-Hydroxydodecanoyl-CoA <=> 3-Oxododecanoyl-CoA. (S)-3-Hydroxydodecanoyl-CoA + NAD+ <=> 3-Oxododecanoyl-CoA + NADH + H+ (R04741, EC 1.1.1.35). Catalysed by 3-hydroxyacyl-CoA dehydrogenase: D3093_18215.
Step 12: 3-Oxododecanoyl-CoA <=> Decanoyl-CoA + Acetyl-CoA. Decanoyl-CoA + Acetyl-CoA <=> CoA + 3-Oxododecanoyl-CoA (R04742, EC 2.3.1.16). Catalysed by acetyl-CoA acyltransferase: D3093_18220.
Step 13: Decanoyl-CoA => trans-Dec-2-enoyl-CoA. Decanoyl-CoA + FAD <=> trans-Dec-2-enoyl-CoA + FADH2 (R04754, EC 1.3.8.7). Catalysed by acyl-CoA dehydrogenase: D3093_04085, D3093_21540, D3093_25215, D3093_31045, D3093_32865.
Step 14: trans-Dec-2-enoyl-CoA <=> (S)-Hydroxydecanoyl-CoA. (S)-Hydroxydecanoyl-CoA <=> trans-Dec-2-enoyl-CoA + H2O (R04744, EC 4.2.1.17). Catalysed by enoyl-CoA hydratase: D3093_09400.
Step 15: (S)-Hydroxydecanoyl-CoA <=> 3-Oxodecanoyl-CoA. (S)-Hydroxydecanoyl-CoA + NAD+ <=> 3-Oxodecanoyl-CoA + NADH + H+ (R04743, EC 1.1.1.35). Catalysed by 3-hydroxyacyl-CoA dehydrogenase: D3093_18215.
Step 16: 3-Oxodecanoyl-CoA <=> Octanoyl-CoA + Acetyl-CoA. Octanoyl-CoA + Acetyl-CoA <=> CoA + 3-Oxodecanoyl-CoA (R03778, EC 2.3.1.16). Catalysed by acetyl-CoA acyltransferase: D3093_18220.
Step 17: Octanoyl-CoA => trans-Oct-2-enoyl-CoA. Octanoyl-CoA + FAD <=> trans-Oct-2-enoyl-CoA + FADH2 (R03777, EC 1.3.8.7). Catalysed by acyl-CoA dehydrogenase: D3093_04085, D3093_21540, D3093_25215, D3093_31045, D3093_32865.
Step 18: trans-Oct-2-enoyl-CoA <=> (S)-3-Hydroxyoctanoyl-CoA. (S)-3-Hydroxyoctanoyl-CoA <=> trans-Oct-2-enoyl-CoA + H2O (R04746, EC 4.2.1.17). Catalysed by enoyl-CoA hydratase: D3093_09400.
Step 19: (S)-3-Hydroxyoctanoyl-CoA <=> 3-Oxooctanoyl-CoA. (S)-3-Hydroxyoctanoyl-CoA + NAD+ <=> 3-Oxooctanoyl-CoA + NADH + H+ (R04745, EC 1.1.1.35). Catalysed by 3-hydroxyacyl-CoA dehydrogenase: D3093_18215.
Step 20: 3-Oxooctanoyl-CoA <=> Hexanoyl-CoA + Acetyl-CoA. Hexanoyl-CoA + Acetyl-CoA <=> CoA + 3-Oxooctanoyl-CoA (R04747, EC 2.3.1.16). Catalysed by acetyl-CoA acyltransferase: D3093_18220.
Step 21: Hexanoyl-CoA => trans-Hex-2-enoyl-CoA. Hexanoyl-CoA + FAD <=> trans-Hex-2-enoyl-CoA + FADH2 (R04751, EC 1.3.8.1, 1.3.8.7). Catalysed by butyryl-CoA dehydrogenase: D3093_25830; acyl-CoA dehydrogenase: D3093_04085, D3093_21540, D3093_25215, D3093_31045, D3093_32865.
Step 22: trans-Hex-2-enoyl-CoA <=> (S)-Hydroxyhexanoyl-CoA. (S)-Hydroxyhexanoyl-CoA <=> trans-Hex-2-enoyl-CoA + H2O (R04749, EC 4.2.1.17). Catalysed by enoyl-CoA hydratase: D3093_09400.
Step 23: (S)-Hydroxyhexanoyl-CoA <=> 3-Oxohexanoyl-CoA. (S)-Hydroxyhexanoyl-CoA + NAD+ <=> 3-Oxohexanoyl-CoA + NADH + H+ (R04748, EC 1.1.1.35). Catalysed by 3-hydroxyacyl-CoA dehydrogenase: D3093_18215.
Step 24: 3-Oxohexanoyl-CoA <=> Butanoyl-CoA + Acetyl-CoA. Acetyl-CoA + Butanoyl-CoA <=> CoA + 3-Oxohexanoyl-CoA (R01177, EC 2.3.1.16, 2.3.1.9). Catalysed by acetyl-CoA C-acetyltransferase: D3093_25825, D3093_27070, D3093_32030; acetyl-CoA acyltransferase: D3093_18220.
Step 25: Butanoyl-CoA <=> Crotonoyl-CoA. Butanoyl-CoA + FAD <=> FADH2 + Crotonoyl-CoA (R01175, EC 1.3.8.1, 1.3.8.7). Catalysed by butyryl-CoA dehydrogenase: D3093_25830; acyl-CoA dehydrogenase: D3093_04085, D3093_21540, D3093_25215, D3093_31045, D3093_32865.
Step 26: Crotonoyl-CoA <=> (S)-3-Hydroxybutanoyl-CoA. (S)-3-Hydroxybutanoyl-CoA <=> Crotonoyl-CoA + H2O (R03026, EC 4.2.1.17). Catalysed by enoyl-CoA hydratase: D3093_09400.
Step 27: (S)-3-Hydroxybutanoyl-CoA <=> Acetoacetyl-CoA. (S)-3-Hydroxybutanoyl-CoA + NAD+ <=> Acetoacetyl-CoA + NADH + H+ (R01975, EC 1.1.1.35). Catalysed by 3-hydroxyacyl-CoA dehydrogenase: D3093_18215.
Step 28: Acetoacetyl-CoA <=> Acetyl-CoA. 2 Acetyl-CoA <=> CoA + Acetoacetyl-CoA (R00238, EC 2.3.1.16, 2.3.1.9). Catalysed by acetyl-CoA C-acetyltransferase: D3093_25825, D3093_27070, D3093_32030; acetyl-CoA acyltransferase: D3093_18220.

[Fatty acid biosynthesis, initiation (module M00082, complete in this genome)]
Step 1: Acetyl-CoA => Malonyl-CoA. ATP + Acetyl-CoA + HCO3- <=> ADP + Orthophosphate + Malonyl-CoA (R00742, EC 6.4.1.2). Catalysed by acetyl-CoA carboxylase, biotin carboxylase subunit: accC (D3093_06090); acetyl-CoA carboxylase carboxyl transferase subunit alpha: D3093_07840; acetyl-CoA carboxylase carboxyl transferase subunit beta: D3093_08440; acetyl-CoA carboxylase biotin carboxyl carrier protein: accB (D3093_06095).
Step 2: Malonyl-CoA => Malonyl-[acyl-carrier protein]. Malonyl-CoA + Acyl-carrier protein <=> CoA + Malonyl-[acyl-carrier protein] (R01626, EC 2.3.1.39). Catalysed by [acyl-carrier-protein] S-malonyltransferase: fabD (D3093_02885), D3093_32700.
Step 3: From the substrate of step 1: Acetyl-CoA => Acetyl-[acyl-carrier protein]. Reaction R01624. No gene is listed for this step.
Step 4: Acetyl-[acyl-carrier protein] + Malonyl-[acyl-carrier protein] => Acetoacetyl-[acp]. Reaction R04355 (D3093_12900, fabF, D3093_12885), as in step 1 of module M00083.
- Alternative to steps 3-4: Acetyl-CoA + Malonyl-[acyl-carrier protein] => Acetoacetyl-[acp]. Acetyl-CoA + Malonyl-[acyl-carrier protein] <=> Acetoacetyl-[acp] + CoA + CO2 (R10707, EC 2.3.1.180). Catalysed by 3-oxoacyl-[acyl-carrier-protein] synthase III: D3093_03200, D3093_15605, D3093_15675.

[Further reactions]
- Hexadecanoic acid => Palmitoyl-CoA. ATP + Hexadecanoic acid + CoA <=> AMP + Palmitoyl-CoA + Diphosphate (R01280, EC 6.2.1.3). Catalysed by long-chain-fatty-acid---CoA ligase: D3093_03095, D3093_21760, D3093_25785, D3093_27695.
- Hexadecanoyl-[acp] => 3-Oxostearoyl-[acp]. Hexadecanoyl-[acp] + Malonyl-[acyl-carrier protein] <=> 3-Oxostearoyl-[acp] + Acyl-carrier protein + CO2 (R07762, EC 2.3.1.179, 2.3.1.41). Catalysed by 3-oxoacyl-[acyl-carrier-protein] synthase I: D3093_12900; 3-oxoacyl-[acyl-carrier-protein] synthase II: fabF, D3093_12885.
- 3-Oxostearoyl-[acp] => (3R)-3-Hydroxyoctadecanoyl-[acyl-carrier protein]. 3-Oxostearoyl-[acp] + NADPH + H+ <=> (3R)-3-Hydroxyoctadecanoyl-[acyl-carrier protein] + NADP+ (R07763, EC 1.1.1.100). Catalysed by 3-oxoacyl-[acyl-carrier protein] reductase: fabG, D3093_14305, D3093_15670, D3093_20570, D3093_25160, D3093_25405, D3093_26080, D3093_29565.
- (3R)-3-Hydroxyoctadecanoyl-[acyl-carrier protein] => (2E)-Octadecenoyl-[acp]. (3R)-3-Hydroxyoctadecanoyl-[acyl-carrier protein] <=> (2E)-Octadecenoyl-[acp] + H2O (R07764, EC 2.3.1.-, 4.2.1.-). Catalysed by 3-hydroxyacyl-[acyl-carrier-protein] dehydratase: fabZ.
- (2E)-Octadecenoyl-[acp] => Octadecanoyl-[acyl-carrier protein]. (2E)-Octadecenoyl-[acp] + NADH + H+ <=> Octadecanoyl-[acyl-carrier protein] + NAD+ (R07765, EC 1.3.1.9). Catalysed by enoyl-[acyl-carrier protein] reductase I: fabI; enoyl-[acyl-carrier protein] reductase II: D3093_20440.

[Modules complete in this genome]
- beta-Oxidation, acyl-CoA synthesis (M00086)
- Fatty acid biosynthesis, initiation (M00082)
- Fatty acid biosynthesis, elongation (M00083)
- beta-Oxidation (M00087)

[Related pathways]
- Citrate cycle (TCA cycle)
